KBase model GCF_000972865.1: Lysine degradation
Organism: Pseudoxanthomonas suwonensis
3 reactions and 3 genes.
The model file names no subsystems; reactions are grouped by the subsystem or pathway that their identifiers have in BiGG, VMH, KEGG or MetaCyc, so a group may be only a fragment of its pathway.

1. 6-Amino-2-oxohexanoate cyclation
   2-Oxo-6-aminocaproate => H2O + H+ + delta1-Piperideine-2-carboxylate  (cytosol)

2. L-Lysine 2,3-aminomutase, EC 5.4.3.2
   L-Lysine <=> L-beta-Lysine  (cytosol)
   Genes: WQ53_RS01350

3. Butanoyl-CoA:(acceptor) 2,3-oxidoreductase, EC 1.3.1.44, 1.3.8.1
   NADH + H+ + Crotonyl-CoA => NAD + Butyryl-CoA  (cytosol)
   Genes: WQ53_RS04475 or WQ53_RS14310